gapfilled_cpd11461_c0 (C-CoMP-STC/GEM-mit1002): Lysine degradation
Organism: an organism or community that the file does not name
10 reactions and 2 genes.
The model file names no subsystems; reactions are grouped by the subsystem or pathway that their identifiers have in BiGG, VMH, KEGG or MetaCyc, so a group may be only a fragment of its pathway.

1. L-Lysine 2,3-aminomutase, EC 5.4.3.2
   L-Lysine ⇌ L-beta-Lysine  (cytosol)
   Genes: 661

2. Butanoyl-CoA:(acceptor) 2,3-oxidoreductase, EC 1.3.1.44, 1.3.8.1
   NADH + H+ + Crotonyl-CoA → NAD + Butyryl-CoA  (cytosol)
   Genes: 3377

3. Butanoyl-CoA:acetoacetate CoA-transferase, EC 2.8.3.9
   Butyryl-CoA + Acetoacetate ⇌ Butyrate + Acetoacetyl-CoA  (cytosol)

4. 6-Amino-2-oxohexanoate cyclation
   2-Oxo-6-aminocaproate → H2O + H+ + delta1-Piperideine-2-carboxylate  (cytosol)

5. 5-Aminopentanamide amidohydrolase, EC 3.5.1.30
   H2O + 5-Aminopentanamide → NH3 + 5-Aminopentanoate  (cytosol)

6. 5-Aminopentanoate:2-oxoglutarate aminotransferase, EC 2.6.1.48
   2-Oxoglutarate + 5-Aminopentanoate ⇌ L-Glutamate + 5-Oxopentanoate  (cytosol)

7. glutarate-semialdehyde:NAD+ oxidoreductase, EC 1.2.1.20
   H2O + NAD + 5-Oxopentanoate ⇌ NADH + 2 H+ + Glutarate  (cytosol)

8. L-Pipecolate:oxygen 1,6-oxidoreductase, EC 1.5.3.7
   O2 + L-Pipecolate → H2O2 + H+ + delta1-Piperideine-6-L-carboxylate  (cytosol)

9. lysine racemase, EC 5.1.1.5, 5.1.1.9
   L-Lysine ⇌ D-Lysine  (cytosol)

10. L-lysine carboxy-lyase (cadaverine-forming), EC 4.1.1.18
   L-Lysine + H+ → CO2 + Cadaverine  (cytosol)